Peptide metabolism in Bacillus atrophaeus DJHJ8
Subsystem of AGORA2 Bacillus atrophaeus DJHJ8, a genome-scale metabolic model of Bacillus atrophaeus DJHJ8, version 2.01. It holds 18 reactions and 4 genes.

1. Hydrolysis of L-alanyl-L-aspartate (ALAASP1c), EC 3.4.11.23
   L-alanyl-L-aspartate + H2O <-> L-alanine + L-aspartate  (cytosol)
   Genes: (Bacillus_atrophaeus_DJHJ8__.RAST.CDS.3966 or Bacillus_atrophaeus_DJHJ8__.RAST.CDS.4239) or Bacillus_atrophaeus_DJHJ8__.RAST.CDS.1701 or Bacillus_atrophaeus_DJHJ8__.RAST.CDS.3117

2. Hydrolysis of L-alanyl-L-glutamine (ALAGLN1c), EC 3.4.11.23
   L-alanyl-L-glutamine + H2O <-> L-alanine + L-glutamine  (cytosol)
   Genes: (Bacillus_atrophaeus_DJHJ8__.RAST.CDS.3966 or Bacillus_atrophaeus_DJHJ8__.RAST.CDS.4239) or Bacillus_atrophaeus_DJHJ8__.RAST.CDS.1701 or Bacillus_atrophaeus_DJHJ8__.RAST.CDS.3117

3. Hydrolysis of L-alanyl-L-glutamate (ALAGLU1c), EC 3.4.11.23
   L-alanyl-L-glutamate + H2O <-> L-alanine + L-glutamate  (cytosol)
   Genes: (Bacillus_atrophaeus_DJHJ8__.RAST.CDS.4239 or Bacillus_atrophaeus_DJHJ8__.RAST.CDS.3966) or Bacillus_atrophaeus_DJHJ8__.RAST.CDS.1701 or Bacillus_atrophaeus_DJHJ8__.RAST.CDS.3117

4. Hydrolysis of L-alanylglycine (ALAGLY1c), EC 3.4.11.23
   L-alanylglycine + H2O <-> L-alanine + Glycine  (cytosol)
   Genes: (Bacillus_atrophaeus_DJHJ8__.RAST.CDS.4239 or Bacillus_atrophaeus_DJHJ8__.RAST.CDS.3966) or Bacillus_atrophaeus_DJHJ8__.RAST.CDS.1701 or Bacillus_atrophaeus_DJHJ8__.RAST.CDS.3117

5. Hydrolysis of L-alanyl-L-histidine (ALAHIS1c), EC 3.4.11.23
   L-alanyl-L-histidine + H2O <-> L-alanine + L-histidine  (cytosol)
   Genes: (Bacillus_atrophaeus_DJHJ8__.RAST.CDS.3966 or Bacillus_atrophaeus_DJHJ8__.RAST.CDS.4239) or Bacillus_atrophaeus_DJHJ8__.RAST.CDS.1701 or Bacillus_atrophaeus_DJHJ8__.RAST.CDS.3117

6. Hydrolysis of L-alanyl-L-leucine (ALALEU1c), EC 3.4.11.23
   L-alanyl-L-leucine + H2O <-> L-alanine + L-leucine  (cytosol)
   Genes: (Bacillus_atrophaeus_DJHJ8__.RAST.CDS.3966 or Bacillus_atrophaeus_DJHJ8__.RAST.CDS.4239) or Bacillus_atrophaeus_DJHJ8__.RAST.CDS.1701 or Bacillus_atrophaeus_DJHJ8__.RAST.CDS.3117

7. Hydrolysis of L-alanyl-L-threonine (ALATHR1c), EC 3.4.11.23
   L-alanyl-L-threonine + H2O <-> L-alanine + L-threonine  (cytosol)
   Genes: (Bacillus_atrophaeus_DJHJ8__.RAST.CDS.4239 or Bacillus_atrophaeus_DJHJ8__.RAST.CDS.3966) or Bacillus_atrophaeus_DJHJ8__.RAST.CDS.1701 or Bacillus_atrophaeus_DJHJ8__.RAST.CDS.3117

8. Hydrolysis of L-methionyl-L-alanine (METALA1c), EC 3.4.11.23
   H2O + L-methionyl-L-alanine <-> L-alanine + L-methionine  (cytosol)
   Genes: (Bacillus_atrophaeus_DJHJ8__.RAST.CDS.3966 or Bacillus_atrophaeus_DJHJ8__.RAST.CDS.4239) or Bacillus_atrophaeus_DJHJ8__.RAST.CDS.1701 or Bacillus_atrophaeus_DJHJ8__.RAST.CDS.3117

9. Hydrolysis of Glycyl-L-methionine (GLYMET1c), EC 3.4.11.23
   Glycyl-L-methionine + H2O <-> Glycine + L-methionine  (cytosol)
   Genes: (Bacillus_atrophaeus_DJHJ8__.RAST.CDS.4239 or Bacillus_atrophaeus_DJHJ8__.RAST.CDS.3966) or Bacillus_atrophaeus_DJHJ8__.RAST.CDS.1701 or Bacillus_atrophaeus_DJHJ8__.RAST.CDS.3117

10. Hydrolysis of Glycyl-L-asparagine (GLYASN1c), EC 3.4.11.23
   Glycyl-L-asparagine + H2O <-> L-asparagine + Glycine  (cytosol)
   Genes: (Bacillus_atrophaeus_DJHJ8__.RAST.CDS.4239 or Bacillus_atrophaeus_DJHJ8__.RAST.CDS.3966) or Bacillus_atrophaeus_DJHJ8__.RAST.CDS.1701 or Bacillus_atrophaeus_DJHJ8__.RAST.CDS.3117

11. Hydrolysis of Glycyl-L-aspartate (GLYASP1c), EC 3.4.11.23
   Glycyl-L-aspartate + H2O <-> L-aspartate + Glycine  (cytosol)
   Genes: (Bacillus_atrophaeus_DJHJ8__.RAST.CDS.3966 or Bacillus_atrophaeus_DJHJ8__.RAST.CDS.4239) or Bacillus_atrophaeus_DJHJ8__.RAST.CDS.1701 or Bacillus_atrophaeus_DJHJ8__.RAST.CDS.3117

12. Hydrolysis of Glycyl-L-glutamine (GLYGLN1c), EC 3.4.11.23
   Glycyl-L-glutamine + H2O <-> L-glutamine + Glycine  (cytosol)
   Genes: (Bacillus_atrophaeus_DJHJ8__.RAST.CDS.4239 or Bacillus_atrophaeus_DJHJ8__.RAST.CDS.3966) or Bacillus_atrophaeus_DJHJ8__.RAST.CDS.1701 or Bacillus_atrophaeus_DJHJ8__.RAST.CDS.3117

13. Hydrolysis of Glycyl-L-glutamate (GLYGLU1c), EC 3.4.11.23
   Glycyl-L-glutamate + H2O <-> L-glutamate + Glycine  (cytosol)
   Genes: (Bacillus_atrophaeus_DJHJ8__.RAST.CDS.3966 or Bacillus_atrophaeus_DJHJ8__.RAST.CDS.4239) or Bacillus_atrophaeus_DJHJ8__.RAST.CDS.1701 or Bacillus_atrophaeus_DJHJ8__.RAST.CDS.3117

14. Hydrolysis of Glycylleucine (GLYLEUHYDROc), EC 3.4.11.2
   Glycylleucine + H2O <-> Glycine + L-leucine  (cytosol)
   Genes: (Bacillus_atrophaeus_DJHJ8__.RAST.CDS.3966 or Bacillus_atrophaeus_DJHJ8__.RAST.CDS.4239) or Bacillus_atrophaeus_DJHJ8__.RAST.CDS.1701 or Bacillus_atrophaeus_DJHJ8__.RAST.CDS.3117

15. Hydrolysis of Glycylphenylalanine (GLYPHEHYc), EC 3.4.11.2
   Glycylphenylalanine + H2O <-> Glycine + L-phenylalanine  (cytosol)
   Genes: (Bacillus_atrophaeus_DJHJ8__.RAST.CDS.3966 or Bacillus_atrophaeus_DJHJ8__.RAST.CDS.4239) or Bacillus_atrophaeus_DJHJ8__.RAST.CDS.1701 or Bacillus_atrophaeus_DJHJ8__.RAST.CDS.3117

16. Hydrolysis of Prolylglycine (GLYPROPRO1c), EC 3.4.13.18
   Glycylproline + H2O <-> Glycine + L-proline  (cytosol)
   Genes: (Bacillus_atrophaeus_DJHJ8__.RAST.CDS.4239 or Bacillus_atrophaeus_DJHJ8__.RAST.CDS.3966) or Bacillus_atrophaeus_DJHJ8__.RAST.CDS.1701 or Bacillus_atrophaeus_DJHJ8__.RAST.CDS.3117

17. Hydrolysis of Glycyl-L-tyrosine (GLYTYR1c), EC 3.4.11.23
   Glycyl-L-tyrosine + H2O <-> Glycine + L-tyrosine  (cytosol)
   Genes: (Bacillus_atrophaeus_DJHJ8__.RAST.CDS.4239 or Bacillus_atrophaeus_DJHJ8__.RAST.CDS.3966) or Bacillus_atrophaeus_DJHJ8__.RAST.CDS.1701 or Bacillus_atrophaeus_DJHJ8__.RAST.CDS.3117

18. Gly-Cys aminopeptidase (AMPTASEGC)
   Gly-Cys + H2O -> L-cysteine + Glycine  (cytosol)
   Genes: (Bacillus_atrophaeus_DJHJ8__.RAST.CDS.4239 or Bacillus_atrophaeus_DJHJ8__.RAST.CDS.3966) or Bacillus_atrophaeus_DJHJ8__.RAST.CDS.1701 or Bacillus_atrophaeus_DJHJ8__.RAST.CDS.3117

Genes: Bacillus_atrophaeus_DJHJ8__.RAST.CDS.3966, Bacillus_atrophaeus_DJHJ8__.RAST.CDS.4239, Bacillus_atrophaeus_DJHJ8__.RAST.CDS.1701, Bacillus_atrophaeus_DJHJ8__.RAST.CDS.3117